One subsystem of AGORA2 Klebsiella pneumoniae subsp pneumoniae KPNIH12, a genome-scale metabolic model of Klebsiella pneumoniae subsp pneumoniae KPNIH12, version 2.01: 3 reactions and 3 genes.
Reactions are grouped by the subsystem they have in other AGORA2 strains.

- Glycodeoxycholic Acid + Water -> deoxycholic acid + Glycine + proton in the periplasm. Glycodeoxycholate hydrolysis by bile salt hydrolase (EC 3.5.1.24), periplasmatic, no gene assigned.
- 3alpha,7alpha,12alpha,24-Tetrahydroxy-5beta-cholestanoyl-CoA + Nicotinamide adenine dinucleotide <-> 3alpha,7alpha,12alpha-trihydroxy-24-oxo-5beta-cholestan-26-oyl-CoA(4-) + proton + Nicotinamide adenine dinucleotide - reduced in the cytoplasm. rxn03289, encoded by KPNIH12_RS06905 or WP_071526697.1 or KPNIH12_RS21875.
- Water + Taurodeoxycholic acid -> deoxycholic acid + Taurine in the periplasm. Taurodeoxycholate hydrolysis by bile salt hydrolase (EC 3.5.1.24), periplasmatic, no gene assigned.

Genes: KPNIH12_RS06905, WP_071526697.1, KPNIH12_RS21875

Subsystem: Bile acid metabolism